A KEGG organism pathway
Organism: Clostridioides difficile R20291 (Prokaryotes > Bacteria > Clostridia > Clostridioides)
Genes are placed on KEGG's reference pathway by orthology. The organism may not use every step.

[Reaction sequence 1]
Step 1: L-Aspartate => 4-Phospho-L-aspartate. ATP + L-Aspartate <=> ADP + 4-Phospho-L-aspartate (R00480, EC 2.7.2.4). Catalysed by aspartate kinase: dapG (CDR20291_1163), lysC (CDR20291_1961).
Step 2: 4-Phospho-L-aspartate => L-Aspartate 4-semialdehyde. L-Aspartate 4-semialdehyde + Orthophosphate + NADP+ <=> 4-Phospho-L-aspartate + NADPH + H+ (R02291, EC 1.2.1.11). Catalysed by aspartate-semialdehyde dehydrogenase: asd (CDR20291_3084).
Step 3: L-Aspartate 4-semialdehyde => (2S,4S)-4-Hydroxy-2,3,4,5-tetrahydrodipicolinate. L-Aspartate 4-semialdehyde + Pyruvate <=> (2S,4S)-4-Hydroxy-2,3,4,5-tetrahydrodipicolinate + H2O (R10147, EC 4.3.3.7). Catalysed by 4-hydroxy-tetrahydrodipicolinate synthase: dapA1 (CDR20291_3083), dapA2 (CDR20291_3085), CDR20291_3488.
Step 4: (2S,4S)-4-Hydroxy-2,3,4,5-tetrahydrodipicolinate => 2,3,4,5-Tetrahydrodipicolinate. 2,3,4,5-Tetrahydrodipicolinate + NAD+ + H2O <=> (2S,4S)-4-Hydroxy-2,3,4,5-tetrahydrodipicolinate + NADH + H+ (R04198, EC 1.17.1.8). Catalysed by 4-hydroxy-tetrahydrodipicolinate reductase: dapB1 (CDR20291_3086), dapB2 (CDR20291_3089). Alternatively: 2,3,4,5-Tetrahydrodipicolinate + NADP+ + H2O <=> (2S,4S)-4-Hydroxy-2,3,4,5-tetrahydrodipicolinate + NADPH + H+ (R04199, EC 1.17.1.8). Catalysed by 4-hydroxy-tetrahydrodipicolinate reductase: dapB1, dapB2.
Step 5: 2,3,4,5-Tetrahydrodipicolinate => N-Succinyl-2-L-amino-6-oxoheptanedioate. Succinyl-CoA + 2,3,4,5-Tetrahydrodipicolinate + H2O <=> CoA + N-Succinyl-2-L-amino-6-oxoheptanedioate (R04365, EC 2.3.1.117). Catalysed by 2,3,4,5-tetrahydropyridine-2,6-dicarboxylate N-succinyltransferase: dapD (CDR20291_3087).
Step 6: N-Succinyl-2-L-amino-6-oxoheptanedioate => N-Succinyl-LL-2,6-diaminoheptanedioate. N-Succinyl-LL-2,6-diaminoheptanedioate + 2-Oxoglutarate <=> N-Succinyl-2-L-amino-6-oxoheptanedioate + L-Glutamate (R04475, EC 2.6.1.17). Catalysed by acetylornithine/N-succinyldiaminopimelate aminotransferase: argM (CDR20291_1944).
Step 7: N-Succinyl-LL-2,6-diaminoheptanedioate => LL-2,6-Diaminoheptanedioate. N-Succinyl-LL-2,6-diaminoheptanedioate + H2O <=> Succinate + LL-2,6-Diaminoheptanedioate (R02734, EC 3.5.1.18). Catalysed by succinyl-diaminopimelate desuccinylase: CDR20291_0139, CDR20291_0294, CDR20291_1895.
Step 8: LL-2,6-Diaminoheptanedioate <=> meso-2,6-Diaminoheptanedioate (R02735, EC 5.1.1.7). Catalysed by diaminopimelate epimerase: dapF (CDR20291_2477).
Step 9: meso-2,6-Diaminoheptanedioate => L-Lysine. meso-2,6-Diaminoheptanedioate <=> L-Lysine + CO2 (R00451, EC 4.1.1.20). Catalysed by diaminopimelate decarboxylase: CDR20291_1703, lysA (CDR20291_1960).

[Reaction sequence 2]
Step 1: Glycerone phosphate <=> D-Glyceraldehyde 3-phosphate. D-Glyceraldehyde 3-phosphate <=> Glycerone phosphate (R01015, EC 5.3.1.1). Catalysed by triosephosphate isomerase (TIM): tpi (CDR20291_3028).
Step 2: D-Glyceraldehyde 3-phosphate <=> 3-Phospho-D-glyceroyl phosphate. D-Glyceraldehyde 3-phosphate + Orthophosphate + NAD+ <=> 3-Phospho-D-glyceroyl phosphate + NADH + H+ (R01061, EC 1.2.1.12, 1.2.1.59). Catalysed by glyceraldehyde 3-phosphate dehydrogenase (phosphorylating): gapB (CDR20291_3030); glyceraldehyde-3-phosphate dehydrogenase (NAD(P)+) (phosphorylating): gapA (CDR20291_1662). Alternatively: D-Glyceraldehyde 3-phosphate + Orthophosphate + NADP+ <=> 3-Phospho-D-glyceroyl phosphate + NADPH + H+ (R01063, EC 1.2.1.59). Catalysed by glyceraldehyde-3-phosphate dehydrogenase (NAD(P)+) (phosphorylating): gapA.
Step 3: 3-Phospho-D-glyceroyl phosphate <=> 3-Phospho-D-glycerate. ATP + 3-Phospho-D-glycerate <=> ADP + 3-Phospho-D-glyceroyl phosphate (R01512, EC 2.7.2.3). Catalysed by phosphoglycerate kinase: pgK (CDR20291_3029).
Step 4: 3-Phospho-D-glycerate <=> 2-Phospho-D-glycerate. 2-Phospho-D-glycerate <=> 3-Phospho-D-glycerate (R01518, EC 5.4.2.12). Catalysed by 2,3-bisphosphoglycerate-independent phosphoglycerate mutase: gpmI (CDR20291_3027).
Step 5: 2-Phospho-D-glycerate <=> Phosphoenolpyruvate. 2-Phospho-D-glycerate <=> Phosphoenolpyruvate + H2O (R00658, EC 4.2.1.11). Catalysed by enolase 1/2/3: eno (CDR20291_3026).
Step 6: Phosphoenolpyruvate => Pyruvate. ATP + Pyruvate <=> ADP + Phosphoenolpyruvate (R00200, EC 2.7.1.40). Catalysed by pyruvate kinase: pykF (CDR20291_3216).

[Reaction sequence 3]
Step 1: L-Glutamate => N-Acetyl-L-glutamate. Acetyl-CoA + L-Glutamate <=> CoA + N-Acetyl-L-glutamate (R00259, EC 2.3.1.1). Catalysed by glutamate N-acetyltransferase / amino-acid N-acetyltransferase: argJ (CDR20291_1946).
Step 2: N-Acetyl-L-glutamate => N-Acetyl-L-glutamate 5-phosphate. ATP + N-Acetyl-L-glutamate <=> ADP + N-Acetyl-L-glutamate 5-phosphate (R02649, EC 2.7.2.8). Catalysed by acetylglutamate kinase: argB (CDR20291_1945).
Step 3: N-Acetyl-L-glutamate 5-phosphate => N-Acetyl-L-glutamate 5-semialdehyde. N-Acetyl-L-glutamate 5-semialdehyde + Orthophosphate + NADP+ <=> N-Acetyl-L-glutamate 5-phosphate + NADPH + H+ (R03443, EC 1.2.1.38). Catalysed by N-acetyl-gamma-glutamyl-phosphate reductase: argC (CDR20291_1947).
Step 4: N-Acetyl-L-glutamate 5-semialdehyde => N-Acetylornithine. N-Acetylornithine + 2-Oxoglutarate <=> N-Acetyl-L-glutamate 5-semialdehyde + L-Glutamate (R02283, EC 2.6.1.11). Catalysed by acetylornithine/N-succinyldiaminopimelate aminotransferase: argM.
Step 5: N-Acetylornithine => L-Ornithine. N-Acetylornithine + H2O <=> Acetate + L-Ornithine (R00669, EC 3.5.1.16). Catalysed by acetylornithine deacetylase: argE (CDR20291_0306). Alternatively: N-Acetylornithine + L-Glutamate <=> L-Ornithine + N-Acetyl-L-glutamate (R02282, EC 2.3.1.35). Catalysed by glutamate N-acetyltransferase / amino-acid N-acetyltransferase: argJ.

[Reaction sequence 4]
Step 1: L-Aspartate => 4-Phospho-L-aspartate. Reaction R00480 (dapG, lysC), as in step 1 of reaction sequence 1.
Step 2: 4-Phospho-L-aspartate => L-Aspartate 4-semialdehyde. Reaction R02291 (asd), as in step 2 of reaction sequence 1.
Step 3: L-Aspartate 4-semialdehyde => L-Homoserine. L-Homoserine + NAD+ <=> L-Aspartate 4-semialdehyde + NADH + H+ (R01773, EC 1.1.1.3). Catalysed by homoserine dehydrogenase: hom1 (CDR20291_1003), hom2 (CDR20291_1477). Alternatively: L-Homoserine + NADP+ <=> L-Aspartate 4-semialdehyde + NADPH + H+ (R01775, EC 1.1.1.3). Catalysed by homoserine dehydrogenase: hom1, hom2.
Step 4: L-Homoserine => O-Phospho-L-homoserine. ATP + L-Homoserine <=> ADP + O-Phospho-L-homoserine (R01771, EC 2.7.1.39). Catalysed by homoserine kinase: thrB (CDR20291_2026).
Step 5: O-Phospho-L-homoserine => L-Threonine. O-Phospho-L-homoserine + H2O <=> L-Threonine + Orthophosphate (R01466, EC 4.2.3.1). Catalysed by threonine synthase: thrC (CDR20291_2025).

[Reaction sequence 5]
Step 1: D-Fructose 6-phosphate + D-Glyceraldehyde 3-phosphate <=> D-Erythrose 4-phosphate + D-Xylulose 5-phosphate (R01067, EC 2.2.1.1). Catalysed by transketolase: tkt' (CDR20291_2210), tkt (CDR20291_2211), tkt' (CDR20291_3295), tkt (CDR20291_3296).
Step 2: D-Erythrose 4-phosphate + D-Fructose 6-phosphate <=> Sedoheptulose 7-phosphate + D-Glyceraldehyde 3-phosphate. Sedoheptulose 7-phosphate + D-Glyceraldehyde 3-phosphate <=> D-Erythrose 4-phosphate + D-Fructose 6-phosphate (R08575, EC 2.2.1.2). Catalysed by transaldolase: tal1 (CDR20291_2218).
Step 3: Sedoheptulose 7-phosphate + D-Glyceraldehyde 3-phosphate <=> D-Ribose 5-phosphate + D-Xylulose 5-phosphate (R01641, EC 2.2.1.1). Catalysed by transketolase: tkt', tkt.
Step 4: D-Xylulose 5-phosphate <=> D-Ribulose 5-phosphate. D-Ribulose 5-phosphate <=> D-Xylulose 5-phosphate (R01529, EC 5.1.3.1). Catalysed by ribulose-phosphate 3-epimerase: rpe (CDR20291_2208), CDR20291_2461.
Step 5: D-Ribulose 5-phosphate <=> D-Ribose 5-phosphate. D-Ribose 5-phosphate <=> D-Ribulose 5-phosphate (R01056, EC 5.3.1.6). Catalysed by ribose 5-phosphate isomerase B: rpiB1 (CDR20291_2209), rpiB2 (CDR20291_3316).

[Reaction sequence 6]
Step 1: Chorismate <=> Prephenate (R01715, EC 5.4.99.5). Catalysed by chorismate mutase / prephenate dehydratase: pheA (CDR20291_1731).
Step 2: Prephenate => 3-(4-Hydroxyphenyl)pyruvate. Prephenate + NAD+ <=> 3-(4-Hydroxyphenyl)pyruvate + CO2 + NADH + H+ (R01728, EC 1.3.1.12). Catalysed by prephenate dehydrogenase: tyrC (CDR20291_1734).
Step 3: 3-(4-Hydroxyphenyl)pyruvate => L-Tyrosine. L-Tyrosine + 2-Oxoglutarate <=> 3-(4-Hydroxyphenyl)pyruvate + L-Glutamate (R00734, EC 2.6.1.1, 2.6.1.57, 2.6.1.9). Catalysed by aspartate aminotransferase: aspC (CDR20291_0105), CDR20291_1180; histidinol-phosphate aminotransferase: hisC (CDR20291_1398), CDR20291_2107; aromatic-amino-acid transaminase: CDR20291_2269; aspartate aminotransferase: CDR20291_2719.

[Reaction sequence 7]
Step 1: Carbamoyl phosphate + L-Ornithine => L-Citrulline. Carbamoyl phosphate + L-Ornithine <=> Orthophosphate + L-Citrulline (R01398, EC 2.1.3.3). Catalysed by ornithine carbamoyltransferase: argF (CDR20291_1943).
Step 2: L-Citrulline + L-Aspartate => N-(L-Arginino)succinate. ATP + L-Citrulline + L-Aspartate <=> AMP + Diphosphate + N-(L-Arginino)succinate (R01954, EC 6.3.4.5). Catalysed by argininosuccinate synthase: argG (CDR20291_1680).
Step 3: N-(L-Arginino)succinate => L-Arginine + Fumarate. N-(L-Arginino)succinate <=> Fumarate + L-Arginine (R01086, EC 4.3.2.1). Catalysed by argininosuccinate lyase: argH (CDR20291_2392).

[Reaction sequence 8]
Step 1: L-Serine => O-Acetyl-L-serine. L-Serine + Acetyl-CoA <=> O-Acetyl-L-serine + CoA (R00586, EC 2.3.1.30). Catalysed by serine O-acetyltransferase: cysA (CDR20291_1493).
Step 2: O-Acetyl-L-serine + Hydrogen sulfide => L-Cysteine. O-Acetyl-L-serine + Hydrogen sulfide <=> L-Cysteine + Acetate (R00897, EC 2.5.1.47). Catalysed by cysteine synthase: cysM (CDR20291_1492), cysK (CDR20291_1562).

[Reaction sequence 9 (genes listed for only part of it)]
Step 1: Pyruvate => (S)-2-Acetolactate. (S)-2-Acetolactate + CO2 <=> 2 Pyruvate (R00226, EC 2.2.1.6). Catalysed by acetolactate synthase I/II/III large subunit: ilvB (CDR20291_1414).
Step 2: (S)-2-Acetolactate <=> 3-Hydroxy-3-methyl-2-oxobutanoic acid (R05071, EC 1.1.1.86). Catalysed by ketol-acid reductoisomerase: ilvC (CDR20291_1413).
Step 3: 3-Hydroxy-3-methyl-2-oxobutanoic acid => (R)-2,3-Dihydroxy-3-methylbutanoate. (R)-2,3-Dihydroxy-3-methylbutanoate + NADP+ <=> 3-Hydroxy-3-methyl-2-oxobutanoic acid + NADPH + H+ (R04440, EC 1.1.1.86). Catalysed by ketol-acid reductoisomerase: ilvC.
- Alternative to steps 2-3: (S)-2-Acetolactate => (R)-2,3-Dihydroxy-3-methylbutanoate. (R)-2,3-Dihydroxy-3-methylbutanoate + NADP+ <=> (S)-2-Acetolactate + NADPH + H+ (R04439, EC 1.1.1.86). Catalysed by ketol-acid reductoisomerase: ilvC.
Step 4: (R)-2,3-Dihydroxy-3-methylbutanoate => 3-Methyl-2-oxobutanoic acid. (R)-2,3-Dihydroxy-3-methylbutanoate <=> 3-Methyl-2-oxobutanoic acid + H2O (R04441, EC 4.2.1.9). Catalysed by dihydroxy-acid dehydratase: ilvD (CDR20291_1927).
Step 5: 3-Methyl-2-oxobutanoic acid <=> L-Valine. Reaction R01214. No gene is listed for this step.
Step 6: New starting compound: 2-Oxobutanoate => (S)-2-Aceto-2-hydroxybutanoate. Pyruvate + 2-Oxobutanoate <=> (S)-2-Aceto-2-hydroxybutanoate + CO2 (R08648, EC 2.2.1.6). Catalysed by acetolactate synthase I/II/III large subunit: ilvB.
Step 7: (S)-2-Aceto-2-hydroxybutanoate <=> (R)-3-Hydroxy-3-methyl-2-oxopentanoate (R05069, EC 1.1.1.86). Catalysed by ketol-acid reductoisomerase: ilvC.
Step 8: (R)-3-Hydroxy-3-methyl-2-oxopentanoate => (R)-2,3-Dihydroxy-3-methylpentanoate. (R)-2,3-Dihydroxy-3-methylpentanoate + NADP+ <=> (R)-3-Hydroxy-3-methyl-2-oxopentanoate + NADPH + H+ (R05068, EC 1.1.1.86). Catalysed by ketol-acid reductoisomerase: ilvC.
Step 9: (R)-2,3-Dihydroxy-3-methylpentanoate => (S)-3-Methyl-2-oxopentanoic acid. (R)-2,3-Dihydroxy-3-methylpentanoate <=> (S)-3-Methyl-2-oxopentanoic acid + H2O (R05070, EC 4.2.1.9). Catalysed by dihydroxy-acid dehydratase: ilvD.
Step 10: (S)-3-Methyl-2-oxopentanoic acid <=> L-Isoleucine. Reaction R02199. No gene is listed for this step.

[Reaction sequence 10 (genes listed for only part of it)]
Step 1: 5-Phospho-alpha-D-ribose 1-diphosphate => 1-(5-Phospho-D-ribosyl)-ATP. 1-(5-Phospho-D-ribosyl)-ATP + Diphosphate <=> ATP + 5-Phospho-alpha-D-ribose 1-diphosphate (R01071, EC 2.4.2.17). Catalysed by ATP phosphoribosyltransferase: hisG (CDR20291_1397); ATP phosphoribosyltransferase regulatory subunit: hisZ (CDR20291_1396).
Step 2: 1-(5-Phospho-D-ribosyl)-ATP => Phosphoribosyl-AMP. 1-(5-Phospho-D-ribosyl)-ATP + H2O <=> Phosphoribosyl-AMP + Diphosphate (R04035, EC 3.6.1.31). Catalysed by phosphoribosyl-AMP cyclohydrolase / phosphoribosyl-ATP pyrophosphohydrolase: hisI (CDR20291_1403).
Step 3: Phosphoribosyl-AMP => 5-(5-Phospho-D-ribosylaminoformimino)-1-(5-phosphoribosyl)-imidazole-4-carboxamide. Phosphoribosyl-AMP + H2O <=> 5-(5-Phospho-D-ribosylaminoformimino)-1-(5-phosphoribosyl)-imidazole-4-carboxamide (R04037, EC 3.5.4.19). Catalysed by phosphoribosyl-AMP cyclohydrolase / phosphoribosyl-ATP pyrophosphohydrolase: hisI.
Step 4: 5-(5-Phospho-D-ribosylaminoformimino)-1-(5-phosphoribosyl)-imidazole-4-carboxamide <=> N-(5'-Phospho-D-1'-ribulosylformimino)-5-amino-1-(5''-phospho-D-ribosyl)-4-imidazolecarboxamide (R04640, EC 5.3.1.16). Catalysed by phosphoribosylformimino-5-aminoimidazole carboxamide ribotide isomerase: hisA (CDR20291_1401).
Step 5: N-(5'-Phospho-D-1'-ribulosylformimino)-5-amino-1-(5''-phospho-D-ribosyl)-4-imidazolecarboxamide => D-erythro-1-(Imidazol-4-yl)glycerol 3-phosphate. N-(5'-Phospho-D-1'-ribulosylformimino)-5-amino-1-(5''-phospho-D-ribosyl)-4-imidazolecarboxamide + L-Glutamine <=> D-erythro-1-(Imidazol-4-yl)glycerol 3-phosphate + 1-(5'-Phosphoribosyl)-5-amino-4-imidazolecarboxamide + L-Glutamate (R04558, EC 4.3.2.10). Catalysed by imidazole glycerol-phosphate synthase subunit HisF: hisF (CDR20291_1402); imidazole glycerol-phosphate synthase subunit HisH: hisH (CDR20291_1400).
Step 6: D-erythro-1-(Imidazol-4-yl)glycerol 3-phosphate => 3-(Imidazol-4-yl)-2-oxopropyl phosphate. D-erythro-1-(Imidazol-4-yl)glycerol 3-phosphate <=> 3-(Imidazol-4-yl)-2-oxopropyl phosphate + H2O (R03457, EC 4.2.1.19). Catalysed by imidazoleglycerol-phosphate dehydratase: hisB (CDR20291_1399).
Step 7: 3-(Imidazol-4-yl)-2-oxopropyl phosphate => L-Histidinol phosphate. L-Histidinol phosphate + 2-Oxoglutarate <=> 3-(Imidazol-4-yl)-2-oxopropyl phosphate + L-Glutamate (R03243, EC 2.6.1.9). Catalysed by histidinol-phosphate aminotransferase: hisC, CDR20291_2107.
Step 8: L-Histidinol phosphate => L-Histidinol. L-Histidinol phosphate + H2O <=> L-Histidinol + Orthophosphate (R03013, EC 3.1.3.15). Catalysed by histidinol-phosphatase (PHP family): hisK (CDR20291_0664), CDR20291_0928, CDR20291_2097.
Step 9: L-Histidinol => L-Histidinal. Reaction R03012. No gene is listed for this step.
Step 10: L-Histidinal => L-Histidine. Reaction R01163. No gene is listed for this step.

[Reaction sequence 11 (genes listed for only part of it)]
Step 1: L-Aspartate => 4-Phospho-L-aspartate. Reaction R00480 (dapG, lysC), as in step 1 of reaction sequence 1.
Step 2: 4-Phospho-L-aspartate => L-Aspartate 4-semialdehyde. Reaction R02291 (asd), as in step 2 of reaction sequence 1.
Step 3: L-Aspartate 4-semialdehyde => L-Homoserine. Reaction R01773 (hom1, hom2), as in step 3 of reaction sequence 4. Alternatively: Reaction R01775 (hom1, hom2), as in step 3 of reaction sequence 4.
Step 4: L-Homoserine => O-Succinyl-L-homoserine. Succinyl-CoA + L-Homoserine <=> CoA + O-Succinyl-L-homoserine (R01777, EC 2.3.1.46). Catalysed by homoserine O-succinyltransferase/O-acetyltransferase: metA (CDR20291_1720).
Step 5: O-Succinyl-L-homoserine => L-Cystathionine. Reaction R03260. No gene is listed for this step.
Step 6: From the product of step 3: L-Homoserine => O-Phospho-L-homoserine. Reaction R01771 (thrB), as in step 4 of reaction sequence 4.
Step 7: O-Phospho-L-homoserine => L-Cystathionine. Reaction R13363. No gene is listed for this step.
Step 8: L-Cystathionine => L-Homocysteine. L-Cystathionine + H2O <=> L-Homocysteine + Ammonia + Pyruvate (R01286, EC 4.4.1.13). Catalysed by cysteine-S-conjugate beta-lyase: CDR20291_1850, CDR20291_2377, CDR20291_2584, CDR20291_2622, malY (CDR20291_2864), CDR20291_3263.
Step 9: L-Homocysteine => L-Methionine. 5-Methyltetrahydrofolate + L-Homocysteine <=> Tetrahydrofolate + L-Methionine (R00946, EC 2.1.1.13). Catalysed by 5-methyltetrahydrofolate--homocysteine methyltransferase: CDR20291_3434.

[Reaction sequence 12 (genes listed for only part of it)]
Step 1: Phosphoenolpyruvate + D-Erythrose 4-phosphate => 2-Dehydro-3-deoxy-D-arabino-heptonate 7-phosphate. Phosphoenolpyruvate + D-Erythrose 4-phosphate + H2O <=> 2-Dehydro-3-deoxy-D-arabino-heptonate 7-phosphate + Orthophosphate (R01826, EC 2.5.1.54). Catalysed by 3-deoxy-7-phosphoheptulonate synthase: CDR20291_1302, CDR20291_1727.
Step 2: 2-Dehydro-3-deoxy-D-arabino-heptonate 7-phosphate => 3-Dehydroquinate. 2-Dehydro-3-deoxy-D-arabino-heptonate 7-phosphate <=> 3-Dehydroquinate + Orthophosphate (R03083, EC 4.2.3.4). Catalysed by 3-dehydroquinate synthase: aroB (CDR20291_1728).
Step 3: 3-Dehydroquinate => 3-Dehydroshikimate. 3-Dehydroquinate <=> 3-Dehydroshikimate + H2O (R03084, EC 4.2.1.10). Catalysed by 3-dehydroquinate dehydratase I: aroD (CDR20291_2124).
Step 4: 3-Dehydroshikimate => Shikimate. Reaction R02413. No gene is listed for this step.
Step 5: Shikimate => Shikimate 3-phosphate. ATP + Shikimate <=> ADP + Shikimate 3-phosphate (R02412, EC 2.7.1.71). Catalysed by shikimate kinase: aroK (CDR20291_1733).
Step 6: Shikimate 3-phosphate => 5-O-(1-Carboxyvinyl)-3-phosphoshikimate. Phosphoenolpyruvate + Shikimate 3-phosphate <=> Orthophosphate + 5-O-(1-Carboxyvinyl)-3-phosphoshikimate (R03460, EC 2.5.1.19). Catalysed by 3-phosphoshikimate 1-carboxyvinyltransferase: aroA (CDR20291_1729).
Step 7: 5-O-(1-Carboxyvinyl)-3-phosphoshikimate => Chorismate. 5-O-(1-Carboxyvinyl)-3-phosphoshikimate <=> Chorismate + Orthophosphate (R01714, EC 4.2.3.5). Catalysed by chorismate synthase: aroC (CDR20291_1730).

[Reaction sequence 13]
Step 1: Chorismate => Prephenate. Reaction R01715 (pheA), as in step 1 of reaction sequence 6.
Step 2: Prephenate => Phenylpyruvate. Prephenate <=> Phenylpyruvate + H2O + CO2 (R01373, EC 4.2.1.51). Catalysed by chorismate mutase / prephenate dehydratase: pheA.
Step 3: Phenylpyruvate => L-Phenylalanine. L-Phenylalanine + 2-Oxoglutarate <=> Phenylpyruvate + L-Glutamate (R00694, EC 2.6.1.1, 2.6.1.57, 2.6.1.9). Catalysed by aspartate aminotransferase: aspC, CDR20291_1180; histidinol-phosphate aminotransferase: hisC, CDR20291_2107; aromatic-amino-acid transaminase: CDR20291_2269; aspartate aminotransferase: CDR20291_2719.

[Reaction sequence 14 (genes listed for only part of it)]
Step 1: Pyruvate => (R)-2-Methylmalate. Reaction R07399. No gene is listed for this step.
Step 2: (R)-2-Methylmalate => 2-Methylmaleate. (R)-2-Methylmalate <=> 2-Methylmaleate + H2O (R03896, EC 4.2.1.35). Catalysed by 3-isopropylmalate/(R)-2-methylmalate dehydratase large subunit: leuC (CDR20291_0843); 3-isopropylmalate/(R)-2-methylmalate dehydratase small subunit: leuD (CDR20291_0844).
Step 3: 2-Methylmaleate => D-erythro-3-Methylmalate. 2-Methylmaleate + H2O <=> D-erythro-3-Methylmalate (R03898, EC 4.2.1.35). Catalysed by 3-isopropylmalate/(R)-2-methylmalate dehydratase large subunit: leuC; 3-isopropylmalate/(R)-2-methylmalate dehydratase small subunit: leuD.
Step 4: D-erythro-3-Methylmalate => 2-Oxobutanoate. 2-Oxobutanoate + CO2 + NADH + H+ <=> D-erythro-3-Methylmalate + NAD+ (R00994, EC 1.1.1.85). Catalysed by 3-isopropylmalate dehydrogenase: leuB (CDR20291_0845).

[Reaction sequence 15 (genes listed for only part of it)]
Step 1: L-Methionine => S-Adenosyl-L-methionine. Orthophosphate + Diphosphate + S-Adenosyl-L-methionine <=> ATP + L-Methionine + H2O (R00177, EC 2.5.1.6). Catalysed by S-adenosylmethionine synthetase: metE (CDR20291_0129).
Step 2: S-Adenosyl-L-methionine => S-Adenosyl-L-homocysteine. Reaction R10404. No gene is listed for this step.
Step 3: S-Adenosyl-L-homocysteine => S-Ribosyl-L-homocysteine. S-Adenosyl-L-homocysteine + H2O <=> S-Ribosyl-L-homocysteine + Adenine (R00194, EC 3.2.2.9). Catalysed by adenosylhomocysteine nucleosidase: mtnN (CDR20291_2494).
Step 4: S-Ribosyl-L-homocysteine => L-Homocysteine. S-Ribosyl-L-homocysteine <=> (S)-4,5-Dihydroxypentane-2,3-dione + L-Homocysteine (R01291, EC 4.4.1.21). Catalysed by S-ribosylhomocysteine lyase: luxS (CDR20291_3436).
Step 5: L-Homocysteine => L-Cystathionine. Reaction R10305. No gene is listed for this step.
Step 6: L-Cystathionine => L-Cysteine. Reaction R01001. No gene is listed for this step.

[Reaction sequence 16 (genes listed for only part of it)]
Step 1: 3-Phospho-D-glycerate <=> 3-Phosphonooxypyruvate. 3-Phospho-D-glycerate + NAD+ <=> 3-Phosphonooxypyruvate + NADH + H+ (R01513, EC 1.1.1.95). Catalysed by D-3-phosphoglycerate dehydrogenase / 2-oxoglutarate reductase: serA (CDR20291_0848).
Step 2: 3-Phosphonooxypyruvate <=> O-Phospho-L-serine. Reaction R04173. No gene is listed for this step.
Step 3: O-Phospho-L-serine => L-Serine. O-Phospho-L-serine + H2O <=> L-Serine + Orthophosphate (R00582, EC 3.1.3.3). Catalysed by phosphoserine phosphatase: CDR20291_1709.

[Reaction sequence 17 (genes listed for only part of it)]
Step 1: D-Ribulose 5-phosphate + Formaldehyde <=> D-arabino-Hex-3-ulose 6-phosphate. Reaction R05338. No gene is listed for this step.
Step 2: D-arabino-Hex-3-ulose 6-phosphate <=> D-Fructose 6-phosphate. Reaction R05339. No gene is listed for this step.
Step 3: D-Fructose 6-phosphate <=> D-Fructose 1,6-bisphosphate. ATP + D-Fructose 6-phosphate <=> ADP + D-Fructose 1,6-bisphosphate (R00756, EC 2.7.1.11). Catalysed by 6-phosphofructokinase 1: pfkA (CDR20291_3217); ATP-dependent phosphofructokinase / diphosphate-dependent phosphofructokinase: CDR20291_2948.
Step 4: D-Fructose 1,6-bisphosphate <=> D-Glyceraldehyde 3-phosphate. D-Fructose 1,6-bisphosphate <=> Glycerone phosphate + D-Glyceraldehyde 3-phosphate (R01068, EC 4.1.2.13). Catalysed by fructose-bisphosphate aldolase, class II: fba (CDR20291_0374), CDR20291_2979.

[Reaction sequence 18 (genes listed for only part of it)]
Step 1: Oxaloacetate + Acetyl-CoA => Citrate. Reaction R00351. No gene is listed for this step.
Step 2: Citrate => Isocitrate. Citrate <=> cis-Aconitate + H2O (R01325, EC 4.2.1.3). Catalysed by aconitate hydratase A / 2-methylisocitrate dehydratase: CDR20291_0763. Then: Isocitrate <=> cis-Aconitate + H2O (R01900, EC 4.2.1.3). Catalysed by aconitate hydratase A / 2-methylisocitrate dehydratase: CDR20291_0763. Alternatively: Citrate <=> Isocitrate (R01324, EC 4.2.1.3). Catalysed by aconitate hydratase A / 2-methylisocitrate dehydratase: CDR20291_0763.
Step 3: Isocitrate => 2-Oxoglutarate. Isocitrate + NAD+ <=> 2-Oxoglutarate + CO2 + NADH + H+ (R00709, EC 1.1.1.41). Catalysed by isocitrate dehydrogenase (NAD+): CDR20291_0764.

[Further reactions]
- N6-Acetyl-LL-2,6-diaminoheptanedioate => LL-2,6-Diaminoheptanedioate. N6-Acetyl-LL-2,6-diaminoheptanedioate + H2O <=> Acetate + LL-2,6-Diaminoheptanedioate (R02733, EC 3.5.1.47). Catalysed by N-acetyldiaminopimelate deacetylase: CDR20291_3081.
- N-Acetyl-L-citrulline => L-Citrulline. N-Acetyl-L-citrulline + H2O <=> Acetate + L-Citrulline (R09107, EC 3.5.1.16). Catalysed by acetylornithine deacetylase: argE.
- L-Threonine => 2-Oxobutanoate. L-Threonine <=> 2-Oxobutanoate + Ammonia (R00996, EC 4.3.1.19). Catalysed by threonine dehydratase: tdcB (CDR20291_2406).
- (S)-1-Pyrroline-5-carboxylate => L-Proline. L-Proline + NADP+ <=> (S)-1-Pyrroline-5-carboxylate + NADPH + H+ (R01251, EC 1.5.1.2). Catalysed by pyrroline-5-carboxylate reductase: proC1 (CDR20291_1345), proC2 (CDR20291_3142).
- Prephenate => L-Arogenate. Oxaloacetate + L-Arogenate <=> L-Aspartate + Prephenate (R01731, EC 2.6.1.57). Catalysed by aromatic-amino-acid transaminase: CDR20291_2269.
- L-Arogenate => L-Phenylalanine. L-Arogenate <=> L-Phenylalanine + H2O + CO2 (R00691, EC 4.2.1.51). Catalysed by chorismate mutase / prephenate dehydratase: pheA.
- D-Ribose 5-phosphate => 5-Phospho-alpha-D-ribose 1-diphosphate. ATP + D-Ribose 5-phosphate <=> AMP + 5-Phospho-alpha-D-ribose 1-diphosphate (R01049, EC 2.7.6.1). Catalysed by ribose-phosphate pyrophosphokinase: prs (CDR20291_3351).
- Pyruvate => Oxaloacetate. ATP + Pyruvate + HCO3- <=> ADP + Orthophosphate + Oxaloacetate (R00344, EC 6.4.1.1). Catalysed by pyruvate carboxylase: pyc (CDR20291_0010).
- 3-Methyl-2-oxobutanoic acid => alpha-Isopropylmalate. alpha-Isopropylmalate + CoA <=> Acetyl-CoA + 3-Methyl-2-oxobutanoic acid + H2O (R01213, EC 2.3.3.13). Catalysed by 2-isopropylmalate synthase: leuA (CDR20291_0842).
- alpha-Isopropylmalate => (2R,3S)-3-Isopropylmalate. (2R,3S)-3-Isopropylmalate <=> alpha-Isopropylmalate (R10170, EC 4.2.1.33). Catalysed by 3-isopropylmalate/(R)-2-methylmalate dehydratase large subunit: leuC; 3-isopropylmalate/(R)-2-methylmalate dehydratase small subunit: leuD.
- (2R,3S)-3-Isopropylmalate => 4-Methyl-2-oxopentanoate. (2R,3S)-3-Isopropylmalate + NAD+ <=> 4-Methyl-2-oxopentanoate + CO2 + NADH + H+ (R10052, EC 1.1.1.85). Catalysed by 3-isopropylmalate dehydrogenase: leuB.
- L-Aspartate <=> Oxaloacetate. L-Aspartate + 2-Oxoglutarate <=> Oxaloacetate + L-Glutamate (R00355, EC 2.6.1.1). Catalysed by aspartate aminotransferase: aspC, CDR20291_1180; aspartate aminotransferase: CDR20291_2719.
- L-Aspartate => L-Alanine. L-Aspartate <=> L-Alanine + CO2 (R00397, EC 4.1.1.12). Catalysed by aspartate 4-decarboxylase: aspD (CDR20291_2407).
- L-Aspartate => L-Asparagine. ATP + L-Aspartate + Ammonia <=> AMP + Diphosphate + L-Asparagine (R00483, EC 6.3.1.1). Catalysed by aspartate--ammonia ligase: asnA (CDR20291_2583).
- L-Aspartate => L-Asparagine. ATP + L-Aspartate + L-Glutamine + H2O <=> AMP + Diphosphate + L-Asparagine + L-Glutamate (R00578, EC 6.3.5.4). Catalysed by asparagine synthase (glutamine-hydrolysing): CDR20291_0362, asnB (CDR20291_1530).
- L-Glutamate => L-Glutamine. ATP + L-Glutamate + Ammonia <=> ADP + Orthophosphate + L-Glutamine (R00253, EC 6.3.1.2). Catalysed by glutamine synthetase: glnA (CDR20291_1185).
- L-Glutamine => L-Glutamate. 2 L-Glutamate + NADP+ <=> L-Glutamine + 2-Oxoglutarate + NADPH + H+ (R00114, EC 1.4.1.13). Catalysed by glutamate synthase (NADPH) small chain: aspB (CDR20291_1386).
- L-Threonine <=> Glycine. L-Threonine <=> Glycine + Acetaldehyde (R00751, EC 4.1.2.48). Catalysed by threonine aldolase: ltaE (CDR20291_2478).
- Glycine <=> L-Serine. 5,10-Methylenetetrahydrofolate + Glycine + H2O <=> Tetrahydrofolate + L-Serine (R00945, EC 2.1.2.1). Catalysed by glycine hydroxymethyltransferase: glyA (CDR20291_2615), glyA (CDR20291_2725).
- L-Serine => Pyruvate. L-Serine <=> Pyruvate + Ammonia (R00220, EC 4.3.1.17, 4.3.1.19). Catalysed by L-serine dehydratase: sdaB (CDR20291_3082); threonine dehydratase: tdcB.
- (S)-1-Pyrroline-5-carboxylate => L-Proline. L-Proline + NAD+ <=> (S)-1-Pyrroline-5-carboxylate + NADH + H+ (R01248, EC 1.5.1.2). Catalysed by pyrroline-5-carboxylate reductase: proC1, proC2.
- O-Phospho-L-serine => L-Cysteine. O-Phospho-L-serine + Hydrogen sulfide <=> L-Cysteine + Orthophosphate (R07274, EC 2.5.1.47). Catalysed by cysteine synthase: cysM, cysK.

Name of this pathway: Biosynthesis of amino acids - Clostridioides difficile R20291
KEGG pathway cdl01230
Class: Pathway map

This map presents a modular architecture of the biosynthesis pathways of twenty amino acids, which may be viewed as consisting of the core part and its extensions. The core part is the KEGG module for conversion of three-carbon compounds from glyceraldehyde-3P to pyruvate, together with the pathways around serine and glycine. This KEGG module is the most conserved one in the KEGG MODULE database and is found in almost all the completely sequenced genomes. The extensions are the pathways containing the reaction modules RM001, RM033, RM032, and RM002 for biosynthesis of branched-chain amino acids (left) and basic amino acids (bottom), and the pathways for biosynthesis of histidine and aromatic amino acids (top right). It is interesting to note that the so-called essential amino acids that cannot be synthesized in human and other organisms generally appear in these extensions. Furthermore, the bottom extension of basic amino acids appears to be most divergent containing multiple pathways for lysine biosynthesis and multiple gene sets for arginine biosynthesis.

[Modules complete in this genome]
- Cysteine biosynthesis, serine => cysteine (M00021)
- Tyrosine biosynthesis, chorismate => HPP => tyrosine (M00025)
- Ornithine biosynthesis, glutamate => ornithine (M00028)
- Glycolysis, core module involving three-carbon compounds (M00002)
- PRPP biosynthesis, ribose-5P => PRPP (M00005)
- Pentose phosphate pathway, non-oxidative phase, fructose-6P => ribose-5P (M00007)
- Lysine biosynthesis, succinyl-DAP pathway, aspartate => lysine (M00016)
- Threonine biosynthesis, aspartate => homoserine => threonine (M00018)
- Leucine biosynthesis, 2-oxoisovalerate => 2-oxoisocaproate (M00432)
- Arginine biosynthesis, ornithine => arginine (M00844)
